One subsystem of NP_bin_60_pep (JianfengLiu1/Biohydrogen_GEMs_iMeta), a genome-scale metabolic model of an organism or community that the file does not name: 3 reactions and 1 gene.
The model file names no subsystems; reactions are grouped by the subsystem or pathway that their identifiers have in BiGG, VMH, KEGG or MetaCyc, so a group may be only a fragment of its pathway.

1. DCMP deaminase, EC 3.5.4.12
   DCMP + H2O + H+ => DUMP + Ammonium  (cytosol)
   Genes: NP_bin_60_GM001027

2. Thymidylate synthase (FAD dependent), EC 2.1.1.148
   DUMP + H+ + 5,10-Methylenetetrahydrofolate + NADPH => DTMP + NADP+ + 5,6,7,8-Tetrahydrofolate  (cytosol)

3. DUTP:cytidine 5'-phosphotransferase, EC 2.7.1.48
   Cytidine + DUTP <=> CMP + DUDP + H+  (cytosol)

Subsystem: Pyrimidine metabolism